AGORA2 Staphylococcus aureus M0326: Tryptophan metabolism
Organism: Staphylococcus aureus M0326
9 reactions and 14 genes.

reaction | equation | compartment | EC | gene rule | PMID
Acetyl Coenzyme A C-Acetyltransferase | 2 Acetyl-CoA <-> Acetoacetyl-CoA + CoA | cytosol | 2.3.1.9 | (SYE_RS16480 or SYE_RS17075 or SYE_RS04565) or (SYE_RS04565 or SYE_RS17075) | -
anthranilate synthase | chorismate + L-glutamine -> anthranilate + L-glutamate + H+ + Pyruvate | cytosol | 4.1.3.27 | 1157020.3.840_1.peg or 1157020.3.841_2.peg | -
anthranilate phosphoribosyltransferase | anthranilate + 5-Phospho-alpha-D-ribose 1-diphosphate -> Diphosphate + N-(5-Phospho-D-ribosyl)anthranilate | cytosol | 2.4.2.18 | 1157020.3.842_5.peg | -
phosphoribosylanthranilate isomerase | N-(5-Phospho-D-ribosyl)anthranilate <-> 1-(2-Carboxyphenylamino)-1-deoxy-D-ribulose 5-phosphate | cytosol | 5.3.1.24 | 1157020.3.844_6.peg | -
indole-3-glycerol-phosphate synthase | 1-(2-Carboxyphenylamino)-1-deoxy-D-ribulose 5-phosphate + H+ -> C-(3-Indolyl)-glycerol 3-phosphate + CO2 + H2O | cytosol | 4.1.1.48 | 1157020.3.843_9.peg | -
tryptophan synthase (indoleglycerol phosphate) | C-(3-Indolyl)-glycerol 3-phosphate + L-serine -> Glyceraldehyde 3-phosphate + H2O + L-tryptophan | cytosol | 4.2.1.20 | 1157020.3.845_11.peg or 1157020.3.846_10.peg | -
(1S,2R)-1-C-(indol-3-yl)glycerol 3-phosphate | C-(3-Indolyl)-glycerol 3-phosphate <-> Glyceraldehyde 3-phosphate + Indole | cytosol | 4.2.1.20 | SYE_RS08435 and SYE_RS08430 | -
tryptophan synthase (indole) | Indole + L-serine -> H2O + L-tryptophan | cytosol | 4.2.1.122, 4.2.1.20 | SYE_RS08435 and SYE_RS08430 | -
anthranilate synthase 2 | chorismate + Ammonium -> anthranilate + H2O + H+ + Pyruvate | cytosol | 4.1.3.27 | SYE_RS08410 and SYE_RS08405 | -